# Homologous recombination - Streptococcus pneumoniae SPN994038 (serotype 3)
KEGG pathway spnm03440
Organism: Streptococcus pneumoniae SPN994038 (serotype 3) (Prokaryotes > Bacteria > Bacilli > Streptococcus)
Projected from a reference pathway through KEGG orthologs, so not all of it need apply to this organism.
Class: Genetic Information Processing > Replication and repair

Homologous recombination (HR) is essential for the accurate repair of DNA double-strand breaks (DSBs), potentially lethal lesions. HR takes place in the late S-G2 phase of the cell cycle and involves the generation of a single-stranded region of DNA, followed by strand invasion, formation of a Holliday junction, DNA synthesis using the intact strand as a template, branch migration and resolution. It is investigated that RecA/Rad51 family proteins play a central role. The breast cancer susceptibility protein Brca2 and the RecQ helicase BLM (Bloom syndrome mutated) are tumor suppressors that maintain genome integrity, at least in part, through HR.

Genes:
* SPN994038_05490: putative phosphoesterase [K07462; EC 3.1.-.-]
* ssb (SPN994038_13390): single strand binding protein (SSB) [K03111]
* SPN994038_16740: putative single stranded DNA-binding protein [K03111]
* recF (SPN994038_19610): DNA replication and repair protein RecF [K03629]
* recO (SPN994038_00810): DNA repair protein RecO [K03584]
* recR (SPN994038_14550): recombination protein RecR [K06187]
* recA (SPN994038_17010): RecA recombinase (recombinase A) [K03553]
* polA (SPN994038_00770): DNA polymerase I [K02335; EC 2.7.7.7]
* ruvA (SPN994038_02030): Holliday junction DNA helicase RuvA [K03550]
* ruvB (SPN994038_02730): Holliday junction DNA helicase, subunit B [K03551; EC 5.6.2.4]
* recG (SPN994038_14770): ATP-dependent DNA helicase [K03655; EC 5.6.2.4]
* SPN994038_03830: conserved hypothetical protein [K03581; EC 3.1.11.5]
* dnaE (SPN994038_07920): DNA polymerase III alpha subunit [K02337; EC 2.7.7.7]
* polC (SPN994038_02860): DNA polymerase III PolC-type [K03763; EC 2.7.7.7]
* dnaN (SPN994038_00020): DNA polymerase III, beta chain [K02338; EC 2.7.7.7]
* dnaH (SPN994038_07650): DNA polymerase III subunit gamma/tau [K02343; EC 2.7.7.7]
* SPN994038_06820: putative DNA polymerase III delta subunit [K02340; EC 2.7.7.7]
* holB (SPN994038_08270): putative DNA polymerase III, delta' subunit [K02341; EC 2.7.7.7]
* SPN994038_00190: Exonuclease [K02342; EC 2.7.7.7]
* SPN994038_08830: putative exonuclease [K02342; EC 2.7.7.7]
* priA (SPN994038_15140): putative primosomal protein N' [K04066; EC 5.6.2.4]
